Porphyrin and chlorophyll metabolism in [Clostridium] sp. CAG:433 (metagenomic species pangenome msp_0858)
Subsystem of Gut microbiome atlas model msp_0858, a genome-scale metabolic model of [Clostridium] sp. CAG:433 (metagenomic species pangenome msp_0858). It holds 11 reactions.
The model file names no subsystems; reactions are grouped by the subsystem or pathway that their identifiers have in BiGG, VMH, KEGG or MetaCyc, so a group may be only a fragment of its pathway.

reaction | equation | compartment | EC | gene rule | PMID
rxn00029: 5-Aminolevulinate hydro-lyase(adding 5-aminolevulinate and | 2 5-Aminolevulinate -> 2 H2O + H+ + Porphobilinogen | cytosol | 4.2.1.24 | - | -
rxn00060: Porphobilinogen ammonia-lyase (polymerizing) | H2O + 4 Porphobilinogen -> 4 NH3 + Hydroxymethylbilane | cytosol | 2.5.1.61, 4.3.1.8 | - | -
rxn02264: Hydroxymethylbilane hydro-lyase(cyclizing) | Hydroxymethylbilane <-> H2O + UroporphyrinogenIII | cytosol | 4.2.1.75 | - | -
rxn00224: Protoporphyrin ferro-lyase | Protoporphyrin + Fe2+ -> Heme + 2 H+ | cytosol | 4.99.1.1 | - | -
rxn01629: (S)-4-Amino-5-oxopentanoate 4,5-aminomutase | 5-Aminolevulinate <-> L-Glutamate1-semialdehyde | cytosol | 5.4.3.8 | - | -
rxn06591: L-glutamate-semialdehyde: NADP+ | NADPH + H+ + L-Glutamyl-tRNA-Glu <-> NADP + L-Glutamate1-semialdehyde + tRNA-Glu | cytosol | 1.2.1.70 | - | -
rxn06937: L-Glutamate:tRNA(Glu) ligase (AMP-forming) | ATP + L-Glutamate + H+ + tRNA-Glu -> PPi + AMP + L-Glutamyl-tRNA-Glu | cytosol | 6.1.1.17, 6.1.1.24 | - | -
rxn03150: alpha-ribazole 5-phosphate phosphatase | H2O + alpha-Ribazole 5'-phosphate -> Phosphate + H+ + alpha-Ribazole | cytosol | 3.1.3.73 | - | -
rxn03512: Precorrin 8X 11,12-methylmutase | H+ + Precorrin 8 <-> Hydrogenobyrinate | cytosol | 5.4.1.2 | - | -
rxn04704: coproporphyrinogen-III:S-adenosyl-L-methionine | 2 S-Adenosyl-L-methionine + CoproporphyrinogenIII <-> 2 CO2 + 2 L-Methionine + ProtoporphyrinogenIX + 2 5'-Deoxyadenosine | cytosol | 1.3.99.22 | - | -
rxn10476: cobaltochelatase | H2O + ATP + Co2+ + Hydrogenobyrinate diamide <-> ADP + Phosphate + 2 H+ + Cob(II)yrinate diamide | cytosol | 6.6.1.2 | - | -